(S)-lactate fermentation to propanoate, acetate and hydrogen in an organism or community that the file does not name
Subsystem of output_orthofinder_from_UTI89 (PaulineGHG/aucomana), a genome-scale metabolic model of an organism or community that the file does not name. It holds 8 reactions and 25 genes.

reaction | equation | compartment | EC | gene rule | PMID
acetate kinase | ATP + acetate ⇌ ADP + acetyl phosphate | cytosol | - | (SF3155) or (SF2372) | -
phosphate acetyltransferase | phosphate + acetyl-CoA ⇌ acetyl phosphate + CoA | cytosol | - | SF2373 | -
formate hydrogenlyase subunit 7 | H+ + formate → CO2 + H2 | cytosol | - | (SF2740) or (SF2533) or (SF2739) or (SF2741) or (SF2738 and SF2530) | -
fumarate hydratase class II | (S)-malate ⇌ H2O + fumarate | cytosol | - | (SF1635) or (SF4101) or (SF1634) | -
fumarate reductase 13 kDa hydrophobic protein | a menaquinol + fumarate ⇌ a menaquinone + succinate | cytosol | - | (SF4311) or (SF4312) or (SF4310) or (SF4309) | -
malate dehydrogenase | (S)-malate + NAD+ ⇌ oxaloacetate + NADH + H+ | cytosol | - | (SF0751) or (SF3619) or (SF1746) or (SF3276) | -
putative conserved protein | (R)-methylmalonyl-CoA ⇌ succinyl-CoA | cytosol | - | SF2902 | -
hypothetical protein | formate + acetyl-CoA ⇌ pyruvate + CoA | cytosol | - | (SF0773) or (SF0898) or (SF3154) or (SF4028) | -

Genes: SF3155, SF2372, SF2740, SF2533, SF2739, SF2741, SF2738, SF2530, SF1635, SF4101, SF1634, SF0751, SF3619, SF1746, SF3276, SF2902, SF2373, SF0773, SF0898, SF3154, SF4028, SF4311, SF4312, SF4310, SF4309